L-ornithine biosynthesis I in an organism or community that the file does not name
Subsystem of DF (cumbof/muODE), a genome-scale metabolic model of an organism or community that the file does not name. It holds 6 reactions and 6 genes.

1. N2-Acetyl-L-ornithine amidohydrolase (rxn00469_c0), EC 3.5.1.16
   H2O + N-Acetylornithine <=> Acetate + Ornithine  (cytosol)
   Genes: CP102279_1_247

2. N-acetyl-L-citrulline amidohydrolase (rxn15972_c0), EC 3.5.1.16
   H2O + N-Acetyl-L-citrulline <=> Acetate + Citrulline  (cytosol)
   Genes: CP102279_1_247

3. N2-Acetyl-L-ornithine:2-oxoglutarate aminotransferase (rxn01637_c0), EC 2.6.1.11
   2-Oxoglutarate + N-Acetylornithine <=> L-Glutamate + 2-Acetamido-5-oxopentanoate  (cytosol)
   Genes: CP102279_1_2193

4. Acetyl-CoA:L-glutamate N-acetyltransferase (rxn00192_c0), EC 2.3.1.1
   L-Glutamate + Acetyl-CoA => H+ + CoA + N-Acetyl-L-glutamate  (cytosol)
   Genes: CP102279_1_1358 or CP102279_1_2195

5. ATP:N-acetyl-L-glutamate 5-phosphotransferase (rxn01917_c0), EC 2.7.2.8
   ATP + N-Acetyl-L-glutamate <=> ADP + n-acetylglutamyl-phosphate  (cytosol)
   Genes: CP102279_1_2194

6. N-acetyl-L-glutamate-5-semialdehyde:NADP+ 5-oxidoreductase (phosphrylating) (rxn02465_c0), EC 1.2.1.38
   Phosphate + NADP + 2-Acetamido-5-oxopentanoate <=> H+ + NADPH + n-acetylglutamyl-phosphate  (cytosol)
   Genes: CP102279_1_2197

Genes: CP102279_1_1358, CP102279_1_2195, CP102279_1_247, CP102279_1_2193, CP102279_1_2194, CP102279_1_2197